iML1515_updated (SchubertP/DeleteriousGenes): Citric Acid Cycle
Organism: Escherichia coli str. K-12 substr. MG1655
14 reactions and 22 genes.

- 2-Demethylmenaquinol 8 + Fumarate -> 2-Demethylmenaquinone 8 + Succinate in the cytosol. Fumarate reductase (EC 1.3.99.1), encoded by frdC and frdD and frdB and frdA.
- ATP + Coenzyme A + Succinate <-> ADP + Phosphate + Succinyl-CoA in the cytosol. Succinyl-CoA synthetase (ADP-forming) (EC 6.2.1.5), encoded by sucD and sucC.
- Fumarate + H2O <-> L-Malate in the cytosol. Fumarase (EC 4.2.1.2), encoded by fumA or fumB or fumC.
- L-Malate + Nicotinamide adenine dinucleotide <-> H+ + Nicotinamide adenine dinucleotide - reduced + Oxaloacetate in the cytosol. Malate dehydrogenase (EC 1.1.1.299, 1.1.1.37), encoded by mdh.
- Acetyl-CoA + H2O + Oxaloacetate -> Citrate + Coenzyme A + H+ in the cytosol. Citrate synthase (EC 2.3.3.1, 2.3.3.16, 2.3.3.3), encoded by gltA.
- Citrate -> Acetate + Oxaloacetate in the cytosol. Citrate lyase (EC 4.1.3.6), encoded by citX and citD and citE and citF.
- Citrate <-> Cis-Aconitate + H2O in the cytosol. Aconitase (half-reaction A, Citrate hydro-lyase) (EC 4.2.1.3), encoded by acnB or acnA.
- Cis-Aconitate + H2O <-> Isocitrate in the cytosol. Aconitase (half-reaction B, Isocitrate hydro-lyase) (EC 4.2.1.3), encoded by acnB or acnA.
- Isocitrate + Nicotinamide adenine dinucleotide phosphate <-> 2-Oxoglutarate + CO2 + Nicotinamide adenine dinucleotide phosphate - reduced in the cytosol. Isocitrate dehydrogenase (NADP) (EC 1.1.1.42), encoded by icd.
- 2-Oxoglutarate + Coenzyme A + Nicotinamide adenine dinucleotide -> CO2 + Nicotinamide adenine dinucleotide - reduced + Succinyl-CoA in the cytosol. 2-Oxogluterate dehydrogenase (EC 1.2.1.52, 1.2.4.2, 1.8.1.4, 2.3.1.61), encoded by sucB and lpd and sucA.
- L-Malate + Menaquinone 8 -> Menaquinol 8 + Oxaloacetate in the cytosol. Malate dehydrogenase (menaquinone 8 as acceptor), encoded by mqo.
- Fumarate + Menaquinol 8 -> Menaquinone 8 + Succinate in the cytosol. Fumarate reductase, encoded by frdC and frdD and frdB and frdA.
- L-Malate + Ubiquinone-8 -> Oxaloacetate + Ubiquinol-8 in the cytosol. Malate dehydrogenase (ubiquinone 8 as acceptor), encoded by mqo.
- L-Malate + O2 -> Hydrogen peroxide + Oxaloacetate in the cytosol. Malate oxidase (EC 1.1.5.4), no gene assigned.

Genes: gltA, icd, frdC, frdD, frdB, frdA, mdh, fumA, fumB, fumC, citX, citD, citE, citF, sucB, lpd, sucA, mqo, sucD, sucC, acnB, acnA